Chloroalkane and chloroalkene degradation - Streptococcus pneumoniae SPNA45 (serotype 3)
KEGG pathway snu00625
Organism: Streptococcus pneumoniae SPNA45 (serotype 3) (Prokaryotes > Bacteria > Bacilli > Streptococcus)
Projected from a reference pathway through KEGG orthologs, so not all of it need apply to this organism.
Class: Metabolism > Xenobiotics biodegradation and metabolism

## Reactions
* trans-3-Chloro-2-propene-1-ol => trans-3-Chloroallyl aldehyde. trans-3-Chloro-2-propene-1-ol + NAD+ <=> trans-3-Chloroallyl aldehyde + NADH + H+ (R05233, EC 1.1.1.1). Catalysed by acetaldehyde dehydrogenase / alcohol dehydrogenase: adhE (SPNA45_00195); alcohol dehydrogenase, propanol-preferring: adhP (SPNA45_01753).
* cis-3-Chloro-2-propene-1-ol => cis-3-Chloroallyl aldehyde. cis-3-Chloro-2-propene-1-ol + NAD+ <=> cis-3-Chloroallyl aldehyde + NADH + H+ (R05234, EC 1.1.1.1). Catalysed by acetaldehyde dehydrogenase / alcohol dehydrogenase: adhE; alcohol dehydrogenase, propanol-preferring: adhP.
